One subsystem of Path2Models BMID000000140481, a genome-scale metabolic model of Xanthobacter autotrophicus (strain ATCC BAA-1158 / Py2): 40 reactions and 117 genes.
The model assigns no subsystems; reactions are grouped by the KEGG pathway of their KEGG reaction, so a group may be only a fragment of its pathway. Arrows are two-way because the pipeline did not curate directions.

reaction | equation | compartment | EC | gene rule | PMID
Succinate:CoA ligase (ADP-forming) | ADP + phosphate + succinyl-CoA(5-) ⇌ CoA + succinate(2-) + ATP | intracellular | 6.2.1.4, 6.2.1.5 | Xaut_0154 or Xaut_0155 or Xaut_0490 or Xaut_0491 | -
Succinate:(acceptor) oxidoreductase | H(+) + succinate(2-) + FAD ⇌ H(+) + FADH2 + fumarate(2-) | intracellular | 1.3.5.1, 1.3.99.1 | Xaut_1964 or Xaut_1965 or Xaut_1966 or Xaut_1967 or Xaut_3933 | -
(S)-malate hydro-lyase (fumarate-forming) | H2O + fumarate(2-) ⇌ (S)-malate | intracellular | 4.2.1.2 | Xaut_1360 or Xaut_1667 or MetaCyc_GHS6_1682_MONOMER | -
(S)-malate:NAD+ oxidoreductase | H(+) + NADH(2-) + oxaloacetate ⇌ NAD(+) + (S)-malate | intracellular | 1.1.1.299, 1.1.1.37, 1.1.1.38 | Xaut_0153 or Xaut_0258 or Xaut_1673 or Xaut_2669 or MetaCyc_GHS6_3153_MONOMER | -
succinyl-CoA:malate CoA-transferase | succinyl-CoA(5-) + (S)-malate ⇌ (S)-malyl-CoA + succinate(2-) | intracellular | 2.8.3.- | Xaut_0154 or Xaut_0155 or Xaut_0490 or Xaut_0491 | -
(3S)-3-carboxy-3-hydroxypropanoyl-CoA glyoxylate-lyase (acetyl-CoA-forming) | acetyl-CoA(4-) + glyoxylate ⇌ (S)-malyl-CoA | intracellular | 4.1.3.24 | Xaut_3870 or MetaCyc_GHS6_3916_MONOMER | -
(S)-3-Hydroxybutanoyl-CoA:NAD+ oxidoreductase | H(+) + NADH(2-) + acetoacetyl-CoA(4-) ⇌ (S)-3-hydroxybutanoyl-CoA(4-) + NAD(+) | intracellular | 1.1.1.157, 1.1.1.211, 1.1.1.35 | Xaut_0624 or Xaut_0906 or Xaut_0915 or Xaut_4444 or Xaut_2157 | -
(S)-3-Hydroxybutanoyl-CoA hydro-lyase | H2O + crotonoyl-CoA(4-) ⇌ (S)-3-hydroxybutanoyl-CoA(4-) | intracellular | 4.2.1.-, 4.2.1.116, 4.2.1.17, 4.2.1.55 | Xaut_1700 or Xaut_3308 or Xaut_4296 or MetaCyc_GHS6_908_MONOMER or MetaCyc_GHS6_912_MONOMER or MetaCyc_GHS6_918_MONOMER or MetaCyc_GHS6_1415_MONOMER or MetaCyc_GHS6_1715_MONOMER or MetaCyc_GHS6_1873_MONOMER or MetaCyc_GHS6_2511_MONOMER or MetaCyc_GHS6_2963_MONOMER or MetaCyc_GHS6_3340_MONOMER or MetaCyc_GHS6_3384_MONOMER or MetaCyc_GHS6_4350_MONOMER or MetaCyc_GHS6_4396_MONOMER | -
5-methyltetrahydrofolate:NAD+ oxidoreductase | H(+) + NADH(2-) + (6R)-5,10-methylenetetrahydrofolate ⇌ 5-methyltetrahydrofolate(2-) + NAD(+) | intracellular | 1.5.1.20 | Xaut_2831 or MetaCyc_GHS6_2859_MONOMER | -
isocitrate hydro-lyase (cis-aconitate-forming) | H2O + cis-aconitate(3-) ⇌ isocitrate(3-) | intracellular | 4.2.1.3 | Xaut_3852 | -
Isocitrate:NADP+ oxidoreductase (decarboxylating) | CO(2) + 2-oxoglutarate + NADPH ⇌ NADP(+) + isocitrate(3-) | intracellular | 1.1.1.42 | Xaut_4569 | -
3-hydroxypropionate:NADP+ oxidoreductase | H(+) + 3-oxopropanoate + NADPH ⇌ NADP(+) + 3-hydroxypropanoate | intracellular | 1.1.1.-, 1.1.1.298 | Xaut_0299 or MetaCyc_GHS6_2839_MONOMER | -
3-oxopropanoate:NADP+ oxidoreductase (CoA-malonylating) | H(+) + malonyl-CoA(5-) + NADPH ⇌ CoA + 3-oxopropanoate + NADP(+) | intracellular | 1.2.1.-, 1.2.1.18, 1.2.1.75 | Xaut_2193 or Xaut_3248 | -
5,10-methylenetetrahydrofolate:NADP+ oxidoreductase | (6R)-5,10-methylenetetrahydrofolate + NADP(+) ⇌ (6R)-5,10-methenyltetrahydrofolate + NADPH | intracellular | 1.5.1.5 | Xaut_4086 or MetaCyc_GHS6_4134_MONOMER | -
5,10-Methenyltetrahydrofolate 5-hydrolase (decyclizing) | H2O + (6R)-5,10-methenyltetrahydrofolate ⇌ H(+) + 10-formyltetrahydrofolate(2-) | intracellular | 3.5.4.9, 6.3.4.3 | Xaut_4086 or MetaCyc_GHS6_4134_MONOMER | -
Formate:tetrahydrofolate ligase (ADP-forming) | ATP + formate + (6S)-5,6,7,8-tetrahydrofolate ⇌ 10-formyltetrahydrofolate(2-) + ADP + phosphate | intracellular | 3.5.4.9, 6.3.4.3 | Xaut_1383 or Xaut_1732 or Xaut_2324 or MetaCyc_GHS6_1397_MONOMER | -
formate:NADP+ oxidoreductase | formate + NADP(+) ⇌ CO(2) + NADPH | intracellular | 1.2.1.2, 1.2.1.43 | Xaut_0660 or Xaut_0662 or Xaut_0663 or Xaut_3477 or Xaut_3479 or Xaut_3481 or MetaCyc_GHS6_665_MONOMER or MetaCyc_GHS6_666_MONOMER or MetaCyc_GHS6_3519_MONOMER | -
phosphate:oxaloacetate carboxy-lyase (adding phosphate;phosphoenolpyruvate-forming) | H(+) + oxaloacetate + phosphate ⇌ CO(2) + H2O + phosphoenolpyruvate | intracellular | 4.1.1.31 | Xaut_0318 or Xaut_2843 | -
carbon-monoxide,water:ferredoxin oxidoreductase | CO(2) + reduced ferredoxin ⇌ oxidized ferredoxin + H2O + carbon monoxide(1+) | intracellular | 1.2.7.4 | Xaut_0646 or Xaut_0647 or Xaut_0648 | -
pyruvate:ferredoxin 2-oxidoreductase (CoA-acetylating) | H(+) + CO(2) + reduced ferredoxin + acetyl-CoA(4-) ⇌ CoA + oxidized ferredoxin + pyruvate | intracellular | 1.2.7.-, 1.2.7.1 | Xaut_0159 or Xaut_0214 or Xaut_1572 or Xaut_3888 or Xaut_3890 or Xaut_3891 or Xaut_3894 or Xaut_4043 or Xaut_4044 or Xaut_4045 | -
2-oxoglutarate:ferredoxin oxidoreductase (decarboxylating) | 2 H(+) + CO(2) + 2 reduced ferredoxin + succinyl-CoA(5-) ⇌ CoA + 2 oxidized ferredoxin + 2-oxoglutarate | intracellular | 1.2.7.3 | Xaut_0156 or Xaut_0158 or Xaut_0159 or Xaut_3894 | -
ATP:pyruvate,phosphate phosphotransferase | pyruvate + ATP + phosphate ⇌ H(+) + diphosphate(3-) + AMP + phosphoenolpyruvate | intracellular | 2.7.9.1 | Xaut_0494 or Xaut_4304 or MetaCyc_GHS6_4358_MONOMER or MetaCyc_GHS6_497_MONOMER | -
ATP:pyruvate,water phosphotransferase | H2O + pyruvate + ATP ⇌ 2 H(+) + AMP + phosphoenolpyruvate + phosphate | intracellular | 2.7.9.2 | Xaut_2370 | -
Acetate:CoA ligase (AMP-forming) | diphosphate(3-) + AMP + acetyl-CoA(4-) ⇌ CoA + acetate + ATP | intracellular | 6.2.1.1 | Xaut_1479 or Xaut_2096 or Xaut_3527 or MetaCyc_GHS6_1493_MONOMER | -
ATP:acetate phosphotransferase | acetyl phosphate(2-) + ADP ⇌ acetate + ATP | intracellular | 2.7.2.1, 2.7.2.15 | Xaut_3252 or MetaCyc_GHS6_3283_MONOMER | -
(3S)-citramalyl-CoA pyruvate-lyase (acetyl-CoA-forming) | acetyl-CoA(4-) + pyruvate ⇌ (3S)-citramalyl-CoA(5-) | intracellular | 4.1.3.22, 4.1.3.24, 4.1.3.25 | Xaut_3870 | -
(3S)-citramalyl-CoA hydro-lyase (mesaconyl-C4-CoA-forming) | (3S)-citramalyl-CoA(5-) ⇌ mesaconyl-C4-CoA + H2O | intracellular | - | Xaut_1345 | -
Pyruvate:carbon-dioxide ligase (ADP-forming) | pyruvate + ATP + bicarbonate ⇌ H(+) + oxaloacetate + ADP + phosphate | intracellular | 6.4.1.1 | - | -
acetyl-CoA:oxaloacetate C-acetyltransferase [(pro-S)-carboxymethyl-forming, ADP-phosphorylating] | CoA + citrate + ATP ⇌ acetyl-CoA(4-) + oxaloacetate + ADP + phosphate | intracellular | 2.3.3.8, 4.1.3.6 | Xaut_4425 or Xaut_1348 or Xaut_1974 | -
Acetyl-CoA:acetyl-CoA C-acetyltransferase | CoA + acetoacetyl-CoA(4-) ⇌ 2 acetyl-CoA(4-) | intracellular | 2.3.1.16, 2.3.1.9 | Xaut_1335 or Xaut_1384 or Xaut_2007 or Xaut_3108 or Xaut_4665 | -
acetyl-CoA:phosphate acetyltransferase | CoA + acetyl phosphate(2-) ⇌ acetyl-CoA(4-) + phosphate | intracellular | 2.3.1.8 | Xaut_3251 or MetaCyc_GHS6_3282_MONOMER | -
Acetyl-CoA:carbon-dioxide ligase (ADP-forming) | H(+) + malonyl-CoA(5-) + ADP + phosphate ⇌ acetyl-CoA(4-) + ATP + bicarbonate | intracellular | 6.4.1.2 | Xaut_0509 or Xaut_1696 or Xaut_3501 or Xaut_3502 | -
Propanoyl-CoA:carbon-dioxide ligase (ADP-forming) | H(+) + (S)-methylmalonyl-CoA(5-) + ADP + phosphate ⇌ ATP + bicarbonate + propionyl-CoA(4-) | intracellular | 6.4.1.3 | Xaut_4725 or Xaut_4726 | -
L-erythro-3-Methylmalyl-CoA glyoxylate-lyase (propanoyl-CoA-forming) | glyoxylate + propionyl-CoA(4-) ⇌ (2R,3S)-β-methylmalyl-CoA | intracellular | 4.1.3.24 | Xaut_3870 | -
R05076 | H2O + mesaconyl-C1-CoA ⇌ (2R,3S)-β-methylmalyl-CoA | intracellular | - | Xaut_1970 | -
(3S)-citryl-CoA oxaloacetate-lyase (acetyl-CoA-forming) | acetyl-CoA(4-) + oxaloacetate ⇌ (3S)-citryl-CoA(6-) | intracellular | 4.1.3.34 | MetaCyc_GHS6_1996_MONOMER | -
citrate hydro-lyase (cis-aconitate-forming) | H2O + cis-aconitate(3-) ⇌ citrate | intracellular | 4.2.1.3, 4.2.1.4 | Xaut_3852 or MetaCyc_GHS6_3898_MONOMER | -
(R)-Methylmalonyl-CoA CoA-carbonylmutase | succinyl-CoA(5-) ⇌ (R)-methylmalonyl-CoA(5-) | intracellular | 5.4.99.2 | Xaut_4729 or Xaut_4731 or Xaut_5018 or Xaut_5021 or Xaut_5043 or Xaut_5044 | -
Methylmalonyl-CoA epimerase | (R)-methylmalonyl-CoA(5-) ⇌ (S)-methylmalonyl-CoA(5-) | intracellular | 5.1.99.1 | Xaut_4617 | -
3-Hydroxypropionyl-CoA hydro-lyase | H2O + acryloyl-CoA(4-) ⇌ 3-hydroxypropanoyl-CoA(4-) | intracellular | 4.2.1.116, 4.2.1.17 | Xaut_1700 or Xaut_3308 or Xaut_4296 | -

Subsystem: Carbon fixation pathways in prokaryotes